One subsystem of bsubtilis (hollowjellyfish0405/GEM-Analysis-gapseq-AlphaGEM-Zebrafish), a genome-scale metabolic model of an organism or community that the file does not name: 19 reactions and 4 genes.

1. Ethanol:NAD+ oxidoreductase, EC 1.1.1.1
   NAD + Ethanol ⇌ H+ + NADH + Acetaldehyde  (cytosol)
   Genes: sp_C0SPA5_C0SPA5 or sp_P71017_P71017
   KEGG R00754; MetaNetX MNXR95725

2. acetaldehyde:NAD+ oxidoreductase (CoA-acetylating), EC 1.2.1.10
   NAD + CoA + Acetaldehyde ⇌ H+ + NADH + Acetyl-CoA  (cytosol)
   KEGG R00228; MetaNetX MNXR95210

3. Glycerol:NAD+ oxidoreductase, EC 1.1.1.21, 1.1.1.139
   NAD + Glycerol ⇌ H+ + NADH + D-Glyceraldehyde  (cytosol)
   Genes: sp_C0SPA5_C0SPA5 or sp_O32210_O32210 or sp_O34678_O34678 or sp_P71017_P71017
   KEGG R01036; MetaNetX MNXR95709

4. butanal:NAD+ oxidoreductase (CoA-acylating), EC 1.2.1.10
   NAD + CoA + Butanal ⇌ H+ + NADH + Butyryl-CoA  (cytosol)
   KEGG R01172; MetaNetX MNXR96320

5. Retinol:NAD+ oxidoreductase, EC 1.1.1.1
   NAD + Retinol ⇌ H+ + NADH + Retinal  (cytosol)
   Genes: sp_C0SPA5_C0SPA5 or sp_P71017_P71017
   KEGG R02124; MetaNetX MNXR103439

6. Propane-1,3-diol:NAD+ 1-oxidoreductase, EC 1.1.1.202
   H+ + NADH + Propanal ⇌ NAD + Optal  (cytosol)
   Genes: sp_C0SPA5_C0SPA5 or sp_P71017_P71017
   KEGG R02377; MetaNetX MNXR95727

7. Phenylethylalcohol:NAD+ oxidoreductase, EC 1.1.1.1
   NAD + 2-phenylethanol ⇌ H+ + NADH + alpha-Tolualdehyde  (cytosol)
   Genes: sp_C0SPA5_C0SPA5 or sp_P71017_P71017
   KEGG R02611; MetaNetX MNXR95722

8. 4-Hydroxyphenylethanol:NAD+ oxidoreductase, EC 1.1.1.1
   NAD + Tyrosol ⇌ H+ + NADH + 4-Hydroxyphenylacetaldehyde  (cytosol)
   Genes: sp_C0SPA5_C0SPA5 or sp_P71017_P71017
   KEGG R04304; MetaNetX MNXR108795

9. rxn03282, EC 1.1.1.1
   NAD + 5beta-Cholestane-3alpha,7alpha,26-triol ⇌ H+ + NADH + 3alpha,7alpha-Dihydroxy-5beta-cholestan-26-al  (cytosol)
   Genes: sp_C0SPA5_C0SPA5 or sp_P71017_P71017
   KEGG R04805; MetaNetX MNXR109129

10. 3,4-Dihydroxyphenylethyleneglycol:NAD+ oxidoreductase, EC 1.1.1.1
   NAD + 3,4-Dihydroxyphenylethyleneglycol ⇌ H+ + NADH + 3,4-Dihydroxymandelaldehyde  (cytosol)
   Genes: sp_C0SPA5_C0SPA5 or sp_P71017_P71017
   KEGG R04880; MetaNetX MNXR94833

11. 3-Methylbutanol:NAD(P) oxidoreductase, EC 1.1.1.1
   NAD + Isoamyl alcohol ⇌ H+ + NADH + 3-Methylbutanal  (cytosol)
   Genes: sp_C0SPA5_C0SPA5 or sp_P71017_P71017
   MetaNetX MNXR95720

12. 1-hydroxymethylnaphthalene:NAD+ oxidoreductase, EC 1.1.1.1
   NAD + 1-Naphthalenemethanol ⇌ H+ + NADH + 1-Naphthaldehyde  (cytosol)
   Genes: sp_C0SPA5_C0SPA5 or sp_P71017_P71017
   KEGG R06917; MetaNetX MNXR110642

13. (2-naphthyl)methanol:NAD+ oxidoreductase, EC 1.1.1.1
   NAD + (2-Naphthyl)methanol ⇌ H+ + NADH + 2-Naphthaldehyde  (cytosol)
   Genes: sp_C0SPA5_C0SPA5 or sp_P71017_P71017
   KEGG R06927; MetaNetX MNXR110652

14. Trichloroethanol:NAD+ oxidoreductase, EC 1.1.1.1
   H+ + NADH + Chloral hydrate → H2O + NAD + Trichloroethanol  (cytosol)
   Genes: sp_C0SPA5_C0SPA5 or sp_P71017_P71017
   KEGG R07105; MetaNetX MNXR110813

15. alcophosphamide:NAD+ oxidoreductase, EC 1.1.1.1
   H+ + NADH + Aldophosphamide ⇌ NAD + Alcophosphamide  (cytosol)
   Genes: sp_C0SPA5_C0SPA5 or sp_P71017_P71017
   KEGG R08281; MetaNetX MNXR111836

16. 2-phenyl-1,3-propanediol monocarbamate:NAD+ oxidoreductase, EC 1.1.1.1
   NAD + 2-Phenyl-1,3-propanediol monocarbamate ⇌ H+ + NADH + 3-Carbamoyl-2-phenylpropionaldehyde  (cytosol)
   Genes: sp_C0SPA5_C0SPA5 or sp_P71017_P71017
   KEGG R08306; MetaNetX MNXR111858

17. 4-hydroxy-5-phenyltetrahydro-1,3-oxazin-2-one:NAD+ oxidoreductase, EC 1.1.1.1
   NAD + 4-Hydroxy-5-phenyltetrahydro-1,3-oxazin-2-one ⇌ H+ + NADH + 5-Phenyl-1,3-oxazinane-2,4-dione  (cytosol)
   Genes: sp_C0SPA5_C0SPA5 or sp_P71017_P71017
   KEGG R08310; MetaNetX MNXR111862

18. trans-3-Chloro-2-propene-1-ol:NAD+ oxidoreductase, EC 1.1.1.1
   NAD + trans-3-Chloro-2-propene-1-ol ⇌ H+ + NADH + 3-Chloroallyl aldehyde  (cytosol)
   Genes: sp_C0SPA5_C0SPA5 or sp_P71017_P71017
   KEGG R05233; MetaNetX MNXR109409

19. cis-3-Chloro-2-propene-1-ol:NAD+ oxidoreductase, EC 1.1.1.1
   NAD + cis-3-Chloro-2-propene-1-ol ⇌ H+ + NADH + cis-3-Chloroallyl aldehyde  (cytosol)
   Genes: sp_C0SPA5_C0SPA5 or sp_P71017_P71017
   KEGG R05234; MetaNetX MNXR109410

Genes: sp_C0SPA5_C0SPA5, sp_P71017_P71017, sp_O32210_O32210, sp_O34678_O34678

Subsystem: ethanol degradation I